One subsystem of AGORA2 Lactobacillus crispatus 214 1, a genome-scale metabolic model of Lactobacillus crispatus 214 1, version 2.01: 47 reactions and 27 genes.
Reactions are grouped by the subsystem they have in other AGORA2 strains.

1. 2,3-Cyclic UMP 3-nucleotidohydrolase, EC 3.1.4.16
   2,3-cyclic UMP(1-) + H2O → 3-UMP(2-) + H+  (cytoplasm)
   Genes: HMPREF0891_RS06835

2. 2,3-Cyclic CMP 3-nucleotidohydrolase, EC 3.1.4.16
   2,3-Cyclic CMP + H2O → 3-cmp + H+  (cytoplasm)
   Genes: HMPREF0891_RS06835

3. 2,3-Cyclic AMP 3-nucleotidohydrolase, EC 3.1.4.16
   2,3-Cyclic AMP + H2O → 3-AMP(2-) + H+  (cytoplasm)
   Genes: HMPREF0891_RS06835

4. 2,3-Cyclic GMP 3-nucleotidohydrolase, EC 3.1.4.16
   2,3-Cyclic GMP + H2O → 3-GMP + H+  (cytoplasm)
   Genes: HMPREF0891_RS06835

5. adenine deaminase, EC 3.5.4.2
   Adenine + H2O + H+ → Hypoxanthine + Ammonium  (cytoplasm)
   Genes: HMPREF0891_RS04425

6. Adenylate Kinase, EC 2.7.4.3
   AMP + ATP ⇌ 2 ADP  (cytoplasm)
   Genes: HMPREF0891_RS02860

7. adenylate kinase (Inorganic triphosphate), EC 2.7.4.3
   AMP + triphosphate(5-) ⇌ ADP + Diphosphate  (cytoplasm)
   Genes: HMPREF0891_RS02860

8. Adenylate Cyclase, EC 4.6.1.1
   ATP → 3,5-cyclic AMP(1-) + Diphosphate  (cytoplasm)
   Genes: HMPREF0891_RS02250 or HMPREF0891_RS02250

9. ADPribose Diphosphatase, EC 3.6.1.13
   ADPribose + H2O → AMP + 2 H+ + alpha-D-Ribose 5-phosphate  (cytoplasm)
   Genes: HMPREF0891_RS08850 or HMPREF0891_RS08905

10. 3, 5-Bisphosphate Nucleotidase, EC 3.1.3.7, 3.1.3.97
   H2O + adenosine 3,5-bismonophosphate(4-) → AMP + phosphate  (cytoplasm)

11. ATPcytidine 5-Phosphotransferase, EC 2.7.1.213, 2.7.1.48
   ATP + Cytidine → ADP + CMP + H+  (cytoplasm)
   Genes: HMPREF0891_RS08310

12. cytidine kinase (GTP), EC 2.7.1.213, 2.7.1.48
   Cytidine + GTP → CMP + GDP + H+  (cytoplasm)
   Genes: HMPREF0891_RS08310

13. ITPcytidine 5-phosphotransferase, EC 2.7.4.14
   Cytidine + ITP(3-) → CMP + H+ + IDP(3-)  (cytoplasm)
   Genes: HMPREF0891_RS00055

14. Cytidylate Kinase (CMP), EC 2.7.4.14, 2.7.4.25
   ATP + CMP ⇌ ADP + CDP  (cytoplasm)
   Genes: HMPREF0891_RS00055

15. Nucleoside-Diphosphate Kinase (ATP:CDP), EC 2.7.4.6
   ATP + CDP ⇌ ADP + CTP  (cytoplasm)

16. ribonucleoside-triphosphate reductase (CTP), EC 1.17.4.2
   CTP + Reduced thioredoxin → dCTP + H2O + Oxidized thioredoxin  (cytoplasm)
   Genes: HMPREF0891_RS08075

17. Ribonucleoside-Diphosphate Reductase (CDP), EC 1.17.4.1
   CDP + Reduced thioredoxin → dCDP + H2O + Oxidized thioredoxin  (cytoplasm)
   Genes: unknown gene and (HMPREF0891_RS03315 or HMPREF0891_RS04610) and HMPREF0891_RS04605

18. Cytidylate Kinase (dCMP), EC 2.7.4.13, 2.7.4.14, 2.7.4.25
   ATP + dCMP ⇌ ADP + dCDP  (cytoplasm)
   Genes: HMPREF0891_RS00055

19. Deoxyadenosine Deaminase, EC 3.5.4.4
   2-deoxyadenosine + H2O + H+ → Deoxyinosine + Ammonium  (cytoplasm)
   Genes: HMPREF0891_RS04380

20. Deoxyadenosine Kinase, EC 2.7.1.145, 2.7.1.74, 2.7.1.76
   ATP + 2-deoxyadenosine → ADP + dAMP(2-) + H+  (cytoplasm)
   Genes: (HMPREF0891_RS07075 or HMPREF0891_RS07070) and (HMPREF0891_RS07075 or HMPREF0891_RS07070)

21. ATP:AMP Phosphotransferase Ec:2.7.4.11
   ATP + dAMP(2-) ⇌ ADP + dADP  (cytoplasm)
   Genes: HMPREF0891_RS02860

22. guanylate kinase (GMPdATP), EC 2.7.4.8
   dATP + GMP ⇌ dADP + GDP  (cytoplasm)
   Genes: HMPREF0891_RS03345 or HMPREF0891_RS02415

23. Deoxyuridine Kinase (ATP:Deoxyuridine), EC 2.7.1.145, 2.7.1.21
   ATP + Deoxyuridine → ADP + dUMP + H+  (cytoplasm)
   Genes: HMPREF0891_RS08545

24. Thymidylate Synthase, EC 2.1.1.45
   dUMP + 5,10-Methylenetetrahydrofolate → 7,8-Dihydrofolate + dTMP  (cytoplasm)
   Genes: HMPREF0891_RS03555

25. DTMP Kinase, EC 2.7.4.12, 2.7.4.13, 2.7.4.9
   ATP + dTMP → ADP + dTDP  (cytoplasm)
   Genes: HMPREF0891_RS00825

26. Nucleoside-Diphosphate Kinase (ATP:dTDP), EC 2.7.4.6
   ATP + dTDP ⇌ ADP + dTTP  (cytoplasm)

27. GMP Synthase, EC 6.3.5.2
   ATP + L-glutamine + H2O + Xanthosine 5-phosphate → AMP + L-glutamate + GMP + 2 H+ + Diphosphate  (cytoplasm)
   Genes: HMPREF0891_RS08345

28. Guanylate Kinase (GMP:ATP), EC 2.7.4.8
   ATP + GMP ⇌ ADP + GDP  (cytoplasm)
   Genes: HMPREF0891_RS02415 or HMPREF0891_RS03345

29. GMP Reductase, EC 1.7.1.7
   GMP + 2 H+ + NADPH → IMP + NADP+ + Ammonium  (cytoplasm)
   Genes: HMPREF0891_RS07240

30. Adenylosuccinate Synthase, EC 6.3.4.4
   L-aspartate + GTP + IMP → N6-(1,2-Dicarboxyethyl)-AMP + GDP + 2 H+ + phosphate  (cytoplasm)
   Genes: HMPREF0891_RS07235

31. Guanosine ribohydrolase, EC 3.2.2.1
   Guanosine + H2O → Guanine + D-ribose  (cytoplasm)
   Genes: HMPREF0891_RS01240 or HMPREF0891_RS06785 or HMPREF0891_RS04400

32. Inosine hydrolase, EC 3.2.2.8
   H2O + Inosine → Hypoxanthine + D-ribose  (cytoplasm)
   Genes: HMPREF0891_RS01240 or HMPREF0891_RS04400 or HMPREF0891_RS06785

33. Nucleoside-Diphosphate Kinase (ATP:GDP), EC 2.7.4.6
   ATP + GDP ⇌ ADP + GTP  (cytoplasm)

34. Nucleoside-Diphosphate Kinase (ATP:UDP), EC 2.7.4.6
   ATP + UDP ⇌ ADP + UTP  (cytoplasm)

35. CTP Synthase (NH3), EC 6.3.4.2
   ATP + Ammonium + UTP → ADP + CTP + 2 H+ + phosphate  (cytoplasm)
   Genes: HMPREF0891_RS09945

36. UTPcytidine 5-phosphotransferase, EC 2.7.1.48
   Cytidine + UTP → CMP + H+ + UDP  (cytoplasm)
   Genes: HMPREF0891_RS08310

37. ribonucleoside-triphosphate reductase (UTP), EC 1.17.4.2
   Reduced thioredoxin + UTP → dUTP + H2O + Oxidized thioredoxin  (cytoplasm)
   Genes: HMPREF0891_RS08075

38. Ribonucleoside-Diphosphate Reductase (ADP), EC 1.17.4.1
   ADP + Reduced thioredoxin → dADP + H2O + Oxidized thioredoxin  (cytoplasm)
   Genes: HMPREF0891_RS04605 and unknown gene and (HMPREF0891_RS03315 or HMPREF0891_RS04610)

39. Ribonucleoside-Diphosphate Reductase (GDP), EC 1.17.4.1
   GDP + Reduced thioredoxin → dGDP + H2O + Oxidized thioredoxin  (cytoplasm)
   Genes: (HMPREF0891_RS03315 or HMPREF0891_RS04610) and unknown gene and HMPREF0891_RS04605

40. Deoxyguanylate Kinase (dGMP:ATP), EC 2.7.4.12, 2.7.4.13, 2.7.4.8
   ATP + dGMP ⇌ ADP + dGDP  (cytoplasm)
   Genes: HMPREF0891_RS03345 or HMPREF0891_RS02415

41. Ribonucleoside-Diphosphate Reductase (UDP), EC 1.17.4.1
   Reduced thioredoxin + UDP → dUDP + H2O + Oxidized thioredoxin  (cytoplasm)
   Genes: HMPREF0891_RS04605 and (HMPREF0891_RS04610 or HMPREF0891_RS03315) and unknown gene

42. ribonucleoside-triphosphate reductase (ATP), EC 1.17.4.2
   ATP + Reduced thioredoxin → dATP + H2O + Oxidized thioredoxin  (cytoplasm)
   Genes: HMPREF0891_RS08075

43. ribonucleoside-triphosphate reductase (GTP), EC 1.17.4.2
   GTP + Reduced thioredoxin → dGTP + H2O + Oxidized thioredoxin  (cytoplasm)
   Genes: HMPREF0891_RS08075

44. Thymidine Kinase (ATP:Thymidine), EC 2.7.1.145, 2.7.1.21
   ATP + Thymidine → ADP + dTMP + H+  (cytoplasm)
   Genes: HMPREF0891_RS08545

45. UMP Kinase, EC 2.7.4.14, 2.7.4.22, 2.7.4.4
   ATP + UMP ⇌ ADP + UDP  (cytoplasm)

46. Xanthosine hydrolase, EC 3.2.2.8
   H2O + xanthosine → D-ribose + Xanthine  (cytoplasm)
   Genes: HMPREF0891_RS06785 or HMPREF0891_RS04400 or HMPREF0891_RS01240

47. ATP:Deoxyguanosine 5-Phosphotransferase, EC 2.7.1.113
   ATP + Deoxyguanosine → ADP + dGMP + H+  (cytoplasm)
   Genes: (HMPREF0891_RS07075 or HMPREF0891_RS07070) and (HMPREF0891_RS07070 or HMPREF0891_RS07075)

Subsystem: Nucleotide interconversion